One subsystem of Generated by homology with MetaCyc database (JunGeng/Microbiota-D3), a genome-scale metabolic model of Haemophilus haemolyticus: 3 reactions and 3 genes.

- alpha-D-glucopyranose 1-phosphate + H+ + UTP ⇌ UDP-alpha-D-glucose + diphosphate in the system. UTP-glucose-1-phosphate uridylyltransferase;UTP--glucose-1-phosphate uridylyltransferase;UDP-glucose pyrophosphorylase;UTPmdashglucose-1-phosphate uridylyltransferase;UTP:glucose-1-phosphate uridylyltransferase;UDP-galactose/glucose pyrophosphorylase;UDP-D-glucose pyrophosphorylase (EC 2.7.7.64, 2.7.7.9), encoded by WP_005644374.1. PMID 16829585.
- alpha-D-glucopyranose 1-phosphate ⇌ D-glucose-6-phosphate in the system. phosphoglucomutase;alpha-phosphoglucomutase (EC 5.4.2.2), encoded by WP_005644422.1.
- D-glucose-6-phosphate ⇌ beta-D-fructofuranose 6-phosphate in the system. phosphohexose isomerase;phosphoglucose isomerase;glucose-6-phosphate isomerase;Glucose-6-phosphate isomerase;glucose 6-phosphate isomerase (EC 5.3.1.9), encoded by WP_005644758.1.

Subsystem: sucrose biosynthesis II